# Tryptophan metabolism - Pseudarthrobacter sp. Fe7
KEGG pathway psfe00380
Organism: Pseudarthrobacter sp. Fe7 (Prokaryotes > Bacteria > Actinomycetota > Pseudarthrobacter)
The steps and any description are KEGG's general ones. This genome's genes are matched to them by orthology.
Only part of this genome's gene assignments is listed here.
Class: Metabolism > Amino acid metabolism

[Reactions]
* L-Tryptophan => L-Formylkynurenine. L-Tryptophan + Oxygen <=> L-Formylkynurenine (R00678, EC 1.13.11.11). Catalysed by tryptophan 2,3-dioxygenase: kynA (NG819_17715).
* Glutaryl-CoA => Crotonoyl-CoA. Glutaryl-CoA + Electron-transferring flavoprotein <=> Crotonoyl-CoA + Reduced electron-transferring flavoprotein + CO2 (R02488, EC 1.3.8.6). Catalysed by glutaryl-CoA dehydrogenase: NG819_01830.
* Acetoacetyl-CoA => Acetyl-CoA. 2 Acetyl-CoA <=> CoA + Acetoacetyl-CoA (R00238, EC 2.3.1.9). Catalysed by acetyl-CoA C-acetyltransferase: NG819_01005, NG819_13845.
